Chorismate Biosynthesis in Bacteroides thetaiotaomicron VPI-5482
Subsystem of modelJoint_HS_ALL_c400 (opencobra/cobratoolbox), a genome-scale metabolic model of Bacteroides thetaiotaomicron VPI-5482. It holds 7 reactions and 7 genes.

1. chorismate synthase (HPCHORS)
   HP3psme -> HPchor + HPpi  (cytosol)
   Genes: HP0663

2. 3-phosphoshikimate 1-carboxyvinyltransferase (HPPSCVT)
   HPpep + HPskm5p <-> HP3psme + HPpi  (cytosol)
   Genes: HP0401

3. 3-deoxy-D-arabino-heptulosonate 7-phosphate synthetase (HPDDPA)
   HPe4p + HPh2o + HPpep -> HP2dda7p + HPpi  (cytosol)
   Genes: HP0134

4. 3-dehydroquinate synthase (HPDHQS)
   HP2dda7p -> HP3dhq + HPpi  (cytosol)
   Genes: HP0283

5. 3-dehydroquinate dehydratase (HPDHQD)
   HP3dhq <-> HP3dhsk + HPh2o  (cytosol)
   Genes: HP1038

6. shikimate dehydrogenase (HPSHK3Dr)
   HP3dhsk + HPh + HPnadph <-> HPnadp + HPskm  (cytosol)
   Genes: HP1249

7. shikimate kinase (HPSHKK)
   HPatp + HPskm -> HPadp + HPh + HPskm5p  (cytosol)
   Genes: HP0157

Genes: HP0663, HP0134, HP1038, HP0283, HP0401, HP1249, HP0157